AGORA2 Escherichia coli P0302293 4: Reactions with no subsystem
Organism: Escherichia coli P0302293 4
38 reactions and 12 genes.

1. ATP synthase (four protons for one ATP), periplasmatic
   ADP [cytosol] + 4 H+ [periplasm] + phosphate [cytosol] -> ATP [cytosol] + H2O [cytosol] + 3 H+ [cytosol]

2. cytochrome oxidase bd (ubiquinol-8: 2 protons), periplasmatic
   2 H+ [cytosol] + 0.5 O2 [cytosol] + Ubiquinol-8 [cytosol] -> H2O [cytosol] + 2 H+ [periplasm] + Ubiquinone-8 [cytosol]

3. formate dehydrogenase (quinone-8: 2 protons), periplasmatic
   Formate [cytosol] + 3 H+ [cytosol] + Ubiquinone-8 [cytosol] -> CO2 [cytosol] + 2 H+ [periplasm] + Ubiquinol-8 [cytosol]

4. FMNH2-dependent monooxygenase, EC 1.14.14.5
   Reduced FMN + Isethionic acid + O2 -> FMN + glycolaldehyde + H2O + H+ + Sulfite  (cytosol)
   Genes: ECP03022934_RS06235

5. FMNH2-dependent monooxygenase (methanesulfonate), EC 1.14.14.34, 1.14.14.5, 1.14.14.
   Reduced FMN + methanesulfonate + O2 -> formaldehyde + FMN + H2O + H+ + Sulfite  (cytosol)
   Genes: ECP03022934_RS06235

6. FMNH2-dependent monooxygenase (ethanesulfonate)
   ethanesulfonate + Reduced FMN + O2 -> Acetaldehyde + FMN + H2O + H+ + Sulfite  (cytosol)
   Genes: ECP03022934_RS06235

7. FMNH2-dependent monooxygenase (butanesulfonate), EC 1.14.14.5
   butanesulfonate + Reduced FMN + O2 -> Butanal + FMN + H2O + H+ + Sulfite  (cytosol)
   Genes: ECP03022934_RS06235

8. FMN-dependent monooxygenase (hexanesulfonate)
   Reduced FMN + hexanesulfonate + O2 -> FMN + H2O + H+ + hexanal + Sulfite  (cytosol)
   Genes: ECP03022934_RS06235

9. FMNH2-dependent monooxygenase (sulfoacetate)
   Reduced FMN + O2 + sulfoacetate -> FMN + glyoxylate + H2O + H+ + Sulfite  (cytosol)
   Genes: ECP03022934_RS06235

10. frdo, EC 1.18.1.2
   Reduced ferredoxin + NADP+ -> Oxidized ferredoxin + H+ + NADPH  (cytosol)
   Genes: ECP03022934_RS23820

11. hydrogen:ferredoxin oxidoreductase, EC 1.12.7.2
   Reduced ferredoxin -> Oxidized ferredoxin + Hydrogen  (cytosol)

12. hydrogenase (ubiquinone-8: 2 protons), periplasmatic
   Hydrogen [cytosol] + 2 H+ [cytosol] + Ubiquinone-8 [cytosol] -> 2 H+ [periplasm] + Ubiquinol-8 [cytosol]

13. Hydrogenase (menaquinone8: 2 protons), periplasmatic
   Hydrogen [cytosol] + 2 H+ [cytosol] + Menaquinone 8 [cytosol] -> 2 H+ [periplasm] + Menaquinol 8 [cytosol]

14. Cytochrome oxidase, proton pump (Menaquinol), periplasmatic
   4 H+ [cytosol] + Menaquinol 8 [cytosol] + 0.5 O2 [cytosol] -> H2O [cytosol] + 4 H+ [periplasm] + Menaquinone 8 [cytosol]

15. NADH dehydrogenase (menaquinone-8 & 0 protons), EC 1.6.5.3
   H+ + Menaquinone 8 + NADH -> Menaquinol 8 + NAD+  (cytosol)
   Genes: ECP03022934_RS07105

16. cytochrome oxidase bd (menaquinol-8: 2 protons), periplasmatic
   2 H+ [cytosol] + Menaquinol 8 [cytosol] + 0.5 O2 [cytosol] -> H2O [cytosol] + 2 H+ [periplasm] + Menaquinone 8 [cytosol]

17. bio1
   0.0079397 10-Formyltetrahydrofolate + 0.0079397 2-Demethylmenaquinone 8 + 0.0079397 5-Methyltetrahydrofolate + 0.0079397 acyl carrier protein + 0.0018061 Peptidoglycan polymer (n subunits) + 0.0079397 Adenosylcobalamin + 0.26756 L-alanine + 0.0079397 S-Adenosyl-L-methionine + 0.1934 L-arginine + 0.14833 L-asparagine + 0.14833 L-aspartate + 41.2914 ATP + 0.0079397 calcium(2+) + 0.0079397 Chloride + 0.0085871 cardiolipin (tetraoctadecanoyl, n-C18:0) + 0.0085871 cardiolipin (14-methyl-hexadecanoyl, anteiso-C17) + 0.0085871 cardiolipin (15-methyl-hexadecanoyl, iso-C17) + 0.0079397 CoA + 0.0079397 Co2+ + 0.025039 core oligosaccharide lipid A + 0.026124 CTP + 0.0079397 Cu2+ + 0.056954 L-cysteine + 0.013248 dATP + 0.013625 dCTP + 0.013625 dGTP + DNA replication + 0.02504 dTDP-L-rhamnose + 0.013248 dTTP + 0.0079397 FAD + 0.0079397 Fe2+ + 0.0079397 Fe3+ + 0.261 L-glutamine + 0.261 L-glutamate + 0.40933 Glycine + 0.0079397 Reduced glutathione + 0.042403 GTP + 41.257 H+ + 0.081948 L-histidine + 0.27043 L-isoleucine + 0.0079397 potassium + 0.02504 KDO(2)-lipid IV(A) with laurate + 0.34746 L-leucine + 0.3237 L-lysine + 0.1135 L-methionine + 0.0079397 magnesium + 0.0079397 Mn2+ + 0.0079397 Menaquinone 8 + 0.0079397 NAD+ + 0.0079397 NADP+ + 0.0085871 phosphatidylethanolamine (dioctadecanoyl, n-C18:0) + 0.0085871 Phosphatidylethanolamine (14-methyl-hexadecanoyl, anteiso-C17) + 0.0085871 Phosphatidylethanolamine (15-methyl-hexadecanoyl, iso-C17) + 0.0085871 Phosphatidylglycerol (dioctadecanoyl, n-C18:0) + 0.0085871 Phosphatidylglycerol (14-methyl-hexadecanoyl, anteiso-C17) + 0.0085871 Phosphatidylglycerol (15-methyl-hexadecanoyl, iso-C17) + 0.17619 L-phenylalanine + 0.0079397 Protoheme + 0.16103 L-proline + Protein biosynthesis + 0.0079397 Putrescine + 0.0079397 Pyridoxal 5-phosphate + 0.0079397 Ubiquinone-8 + 0.0079397 Riboflavin + RNA transcription + 0.21675 L-serine + 0.0079397 Siroheme + 0.0079397 sulfate + 0.0079397 Spermidine + 0.0079397 5,6,7,8-Tetrahydrofolate + 0.0079397 Thiamine diphosphate + 0.18684 L-threonine + 0.054496 L-tryptophan + 0.11104 L-tyrosine + 0.0018061 Undecaprenyl diphosphate + 0.028225 UTP + 0.30772 L-valine + 0.0079397 Zinc -> 0.0072242 Peptidoglycan polymer (n-1 subunits) + 41.257 ADP + 0.0079397 apoprotein + Produced biomass + 0.0079397 Cobinamide + 0.0079397 5,6-Dimethylbenzimidazole + 45.354 H2O + 41.2491 phosphate + 0.18489 Diphosphate  (cytosol)

18. Dimethyl sulfoxide reductase (Menaquinol 8), EC 1.8.5.3
   Dimethyl sulfoxide + Menaquinol 8 -> Dimethyl sulfide + H2O + Menaquinone 8  (cytosol)
   Genes: ECP03022934_RS06035 and ECP03022934_RS06025 and ECP03022934_RS06030

19. Dimethyl sulfoxide reductase (Menaquinol), periplasmatic
   Dimethyl sulfoxide [periplasm] + Menaquinol 8 [cytosol] -> Dimethyl sulfide [periplasm] + H2O [periplasm] + Menaquinone 8 [cytosol]

20. Ammonia-forming cytochrome c nitrite reductase, periplasmic (Menaquinol), periplasmatic
   2 H+ [periplasm] + 3 Menaquinol 8 [cytosol] + Nitrite [periplasm] -> 2 H2O [periplasm] + 3 Menaquinone 8 [cytosol] + Ammonium [periplasm]

21. Nitrate reductase (Menaquinol-8), periplasmatic
   2 H+ [cytosol] + Menaquinol 8 [cytosol] + Nitrate [cytosol] -> H2O [cytosol] + 2 H+ [periplasm] + Menaquinone 8 [cytosol] + Nitrite [cytosol]

22. nitrite Reductase (NADH), EC 1.7.1.15
   5 H+ + 3 NADH + Nitrite -> 2 H2O + 3 NAD+ + Ammonium  (cytosol)
   Genes: 1116075.3.4082_51.peg

23. Nitrite reductase (NADP), EC 1.7.1.4
   5 H+ + 3 NADPH + Nitrite -> 2 H2O + 3 NADP+ + Ammonium  (cytosol)
   Genes: 1116075.3.4082_51.peg

24. Cytochrome c nitrite reductase, EC 1.7.2.2
   6 Ferricytochrome c + 2 H2O + Ammonium <-> 6 Ferrocytochrome C + 8 H+ + Nitrite  (cytosol)
   Genes: ECP03022934_RS24575

25. Respiratory nitrate reductase, periplasmic (Menaquinol), periplasmatic
   Menaquinol 8 [cytosol] + Nitrate [periplasm] -> H2O [periplasm] + Menaquinone 8 [cytosol] + Nitrite [periplasm]

26. Ammonia-forming cytochrome c nitrite reductase, periplasmic (Ubiquinol), periplasmatic
   2 H+ [periplasm] + Nitrite [periplasm] + 3 Ubiquinol-8 [cytosol] -> 2 H2O [periplasm] + Ammonium [periplasm] + 3 Ubiquinone-8 [cytosol]

27. Trimethylamine N-oxide reductase (menaquinol 8), EC 1.6.6.9
   H+ + Menaquinol 8 + Trimethylamine N-oxide -> H2O + Menaquinone 8 + trimethylamine  (cytosol)
   Genes: ECP03022934_RS06030 and ECP03022934_RS06025 and ECP03022934_RS06035

28. Trimethylamine N-oxide reductase menaquinol 8 (extracellular) irreversible, periplasmatic
   H+ [periplasm] + Menaquinol 8 [cytosol] + Trimethylamine N-oxide [periplasm] -> H2O [periplasm] + Menaquinone 8 [cytosol] + trimethylamine [periplasm]

29. Trimethylamine N-oxide reductase demethylmenaquinol 8 (extracellular), periplasmatic
   2-Demethylmenaquinol 8 [cytosol] + H+ [periplasm] + Trimethylamine N-oxide [periplasm] <-> 2-Demethylmenaquinone 8 [cytosol] + H2O [periplasm] + trimethylamine [periplasm]

30. Hydrogenase (Demethylmenaquinone-8: 2 protons), EC 1.12.99.6
   2-Demethylmenaquinone 8 + Hydrogen -> 2-Demethylmenaquinol 8  (cytosol)
   Genes: (ECP03022934_RS06430 or ECP03022934_RS19055) and (ECP03022934_RS06435 or ECP03022934_RS19040)

31. Dimethyl sulfoxide reductase (Demethylmenaquinol 8), EC 1.8.5.3
   2-Demethylmenaquinol 8 + Dimethyl sulfoxide -> 2-Demethylmenaquinone 8 + Dimethyl sulfide + H2O  (cytosol)
   Genes: ECP03022934_RS06035 and ECP03022934_RS06025 and ECP03022934_RS06030

32. NADH dehydrogenase (demethylmenaquinone-8 & 0 protons), EC 1.6.5.3
   2-Demethylmenaquinone 8 + H+ + NADH -> 2-Demethylmenaquinol 8 + NAD+  (cytosol)
   Genes: ECP03022934_RS07105

33. Dimethyl sulfoxide reductase (2-demethylmenaquinone), periplasmatic
   2-Demethylmenaquinol 8 [cytosol] + Dimethyl sulfoxide [periplasm] -> 2-Demethylmenaquinone 8 [cytosol] + Dimethyl sulfide [periplasm] + H2O [periplasm]

34. Trimethylamine N-oxide reductase (demethylmenaquinol 8), EC 1.6.6.9
   2-Demethylmenaquinol 8 + H+ + Trimethylamine N-oxide -> 2-Demethylmenaquinone 8 + H2O + trimethylamine  (cytosol)
   Genes: ECP03022934_RS06030 and ECP03022934_RS06025 and ECP03022934_RS06035

35. NADH dehydrogenase (ubiquinone-8 ), EC 1.6.5.3
   H+ + NADH + Ubiquinone-8 -> NAD+ + Ubiquinol-8  (cytosol)
   Genes: ECP03022934_RS07105

36. NADH dehydrogenase (ubiquinone-8 & 3.5 protons), periplasmatic
   4.5 H+ [cytosol] + NADH [cytosol] + Ubiquinone-8 [cytosol] -> 3.5 H+ [periplasm] + NAD+ [cytosol] + Ubiquinol-8 [cytosol]

37. Nitrate reductase (Ubiquinol-8), periplasmatic
   2 H+ [cytosol] + Nitrate [cytosol] + Ubiquinol-8 [cytosol] -> H2O [cytosol] + 2 H+ [periplasm] + Nitrite [cytosol] + Ubiquinone-8 [cytosol]

38. Respiratory nitrate reductase, periplasmic (Ubiquinol), periplasmatic
   Nitrate [periplasm] + Ubiquinol-8 [cytosol] -> H2O [periplasm] + Nitrite [periplasm] + Ubiquinone-8 [cytosol]

Genes: ECP03022934_RS06035, ECP03022934_RS06025, ECP03022934_RS06030, ECP03022934_RS06235, ECP03022934_RS23820, ECP03022934_RS06430, ECP03022934_RS19055, ECP03022934_RS06435, ECP03022934_RS19040, ECP03022934_RS07105, 1116075.3.4082_51.peg, ECP03022934_RS24575